Geobacillus kaustophilus HTA426 SEED model (ModelSEED/ProjectNotebooks): Biotin biosynthesis
Organism: Geobacillus kaustophilus HTA426
4 reactions and 4 genes.

- L-Alanine + H+ + Pimeloyl-CoA -> CoA + CO2 + 8-Amino-7-oxononanoate in the cytosol. 6-Carboxyhexanoyl-CoA:L-alanine C-carboxyhexanoyltransferase (EC 2.3.1.47), encoded by peg.977.
- S-Adenosyl-L-methionine + 8-Amino-7-oxononanoate <-> 7-8-Diaminononanoate + S-Adenosyl-4-methylthio-2-oxobutanoate in the cytosol. S-Adenosyl-L-methionine:8-amino-7-oxononanoate aminotransferase (EC 2.6.1.62), encoded by peg.3014.
- ATP + CO2 + 7-8-Diaminononanoate -> ADP + Phosphate + 3 H+ + Dethiobiotin in the cytosol. 7,8-Diaminononanoate:carbon-dioxide cyclo-ligase (EC 6.3.3.3), encoded by peg.3015.
- PPi + Biotinyl-5-AMP -> ATP + H+ + BIOT in the cytosol. Biotin:CoA ligase (AMP-forming) (EC 6.2.1.11), encoded by peg.1144.